Path2Models BMID000000141694: Folate biosynthesis
Organism: Methanoplanus petrolearius (strain DSM 11571 / OCM 486 / SEBR 4847)
8 reactions and 8 genes.
The model assigns no subsystems; reactions are grouped by the KEGG pathway of their KEGG reaction, so a group may be only a fragment of its pathway. Arrows are two-way because the pipeline did not curate directions.

reaction | equation | compartment | EC | gene rule | PMID
MNXR61132_i: GTP 8,9-lyase (cyclic pyranopterin monophosphate-forming) | H2O + GTP ⇌ diphosphate(3-) + cyclic pyranopterin monophosphate hydrate | intracellular | 4.1.99.18 | moaC or moaA | -
MNXR61133_i: R09395 | cyclic pyranopterin monophosphate hydrate + 2 a sulfur acceptor ⇌ Molybdopterin | intracellular | - | MPET_RS12215 | -
MNXR55231_i: 2-amino-4-hydroxy-6-hydroxymethyl-7,8-dihydropteridine-diphosphate:4-aminobenzoate 2-amino-4-hydroxydihydropteridine-6-methenyltransferase | 2-Amino-4-hydroxy-6-hydroxymethyl-7,8-dihydropteridine diphosphate + 4-aminobenzoate ⇌ diphosphate(3-) + 7,8-dihydropteroate | intracellular | 2.5.1.15 | folP or MetaCyc_GHOF_732_MONOMER | -
MNXR1587_i: 2-amino-4-hydroxy-6-hydroxymethyl-7,8-dihydropteridine:4-aminobenzoate 2-amino-4-hydroxydihydropteridine-6-methenyltransferase | H2O + 7,8-dihydropteroate ⇌ 4-aminobenzoate + 2-amino-6-(hydroxymethyl)-7,8-dihydropteridin-4-ol | intracellular | 2.5.1.15 | folP | -
MNXR19155_i: 7-carboxy-7-carbaguanine:ammonia ligase (ADP-forming) | H(+) + H2O + 7-cyano-7-deazaguanine + ADP + phosphate ⇌ NH4(+) + ATP + 7-carboxy-7-deazaguanine | intracellular | 6.3.4.20 | queC | -
MNXR61298_i: 6-carboxy-5,6,7,8-tetrahydropterin ammonia-lyase | H(+) + 6-carboxy-5,6,7,8-tetrahydropterin ⇌ NH4(+) + 7-carboxy-7-deazaguanine | intracellular | 4.3.99.3 | MPET_RS03080 | -
MNXR4511_i: 2-amino-4-hydroxy-6-(erythro-1,2,3-trihydroxypropyl) dihydropteridine triphosphate lyase | H(+) + triphosphate(4-) + 6-pyruvoyl-5,6,7,8-tetrahydropterin ⇌ H(+) + 7,8-dihydroneopterin 3'-triphosphate(4-) | intracellular | 4.2.3.12 | MPET_RS03075 | -
MNXR19140_i: 7,8-dihydroneopterin 3'-triphosphate acetaldehyde-lyase (6-carboxy-5,6,7,8-tetrahydropterin and triphosphate-forming) | H(+) + H2O + 7,8-dihydroneopterin 3'-triphosphate(4-) ⇌ 2 H(+) + 6-carboxy-5,6,7,8-tetrahydropterin + triphosphate(4-) + acetaldehyde | intracellular | 4.1.2.50 | MPET_RS03075 | -